model (O2U/Lepto-Gluc-Metab): Pentose phosphate pathway
Organism: an organism or community that the file does not name
7 reactions and 8 genes.
The model file names no subsystems; reactions are grouped by the subsystem or pathway that their identifiers have in BiGG, VMH, KEGG or MetaCyc, so a group may be only a fragment of its pathway.
Identifiers like lbj:LBJ_2587 are KEGG genes, often of other species, which seem to stand in for this genome's matching genes.

1. 5-phosphoribose pyrophosphorylase, EC 2.7.6.1
   ribose-5-phosphate + ATP -> AMP + H+ + PRPP  (cytosol)
   Genes: lbj:LBJ_2587

2. Phosphoglucomutase, EC 5.4.2.2, 5.4.2.7
   alpha-D-Ribose 5-phosphate -> Ribose 1-phosphate  (cytosol)
   Genes: lbj:LBJ_1861 or stur:STURON_00823

3. Transaldolase, EC 2.2.1.2
   D-fructose-6-phosphate + D-Erythrose4-phosphate -> Glyceraldehyde3-phosphate + Sedoheptulose7-phosphate  (cytosol)
   Genes: lbj:LBJ_1326

4. Transketolase, EC 2.2.1.1
   Glyceraldehyde3-phosphate + Sedoheptulose7-phosphate -> D-Xylulose5-phosphate + alpha-D-Ribose 5-phosphate  (cytosol)
   Genes: lbj:LBJ_2615 or lbj:LBJ_1644

5. Erythrose-4-Phosphate Epimerase, EC 5.1.3.1
   D-Xylulose5-phosphate -> D-Ribulose5-phosphate  (cytosol)
   Genes: lbj:LBJ_1437

6. 5-phosphoribose isomerase, EC 5.3.1.6
   D-Ribulose5-phosphate -> ribose-5-phosphate  (cytosol)
   Genes: lbj:LBJ_2755

7. D-Fructose 6-phosphate:D-glyceraldehyde-3-phosphate glycolaldehyde transferase, EC 2.2.1.1
   Glyceraldehyde3-phosphate + 6-O-phosphonato-beta-D-fructofuranose -> D-Xylulose5-phosphate + D-Erythrose4-phosphate  (cytosol)
   Genes: lbj:LBJ_2615 or lbj:LBJ_1644